output_orthofinder_from_HS (PaulineGHG/aucomana): nitrate reduction X (dissimilatory, periplasmic)
Organism: an organism or community that the file does not name
3 reactions and 16 genes.

1. cytochrome c-type protein napC
   nitrate + 2 a reduced [NapC protein] + 2 H+ → H2O + 2 an oxidized [NapC protein] + nitrite  (extracellular)
   Genes: (EC042_1594) or (EC042_1072) or (EC042_1282) or (EC042_2444) or (EC042_2447) or (EC042_1597) or (EC042_1596) or (EC042_2443) or (EC042_1283) or (EC042_1285)

2. ferredoxin-type protein NapH
   an ubiquinol [cytosol] + 2 an oxidized [NapC protein] [extracellular] → a ubiquinone [cytosol] + 2 H+ [extracellular] + 2 a reduced [NapC protein] [extracellular]
   Genes: (EC042_2445) or (EC042_2446)

3. sn-glycerol 3-phosphate:ubiquinone oxidoreductase
   a ubiquinone + sn-glycerol 3-phosphate → an ubiquinol + glycerone phosphate  (cytosol)
   Genes: (EC042_2486) or (EC042_3686) or (EC042_2485) or (EC042_2484)

Genes: EC042_1594, EC042_1072, EC042_1282, EC042_2444, EC042_2447, EC042_1597, EC042_1596, EC042_2443, EC042_1283, EC042_1285, EC042_2445, EC042_2446, EC042_2486, EC042_3686, EC042_2485, EC042_2484